225992.5 (emmamglass/ProbioticsAndWomensHealth): alpha-Linolenic acid metabolism
Organism: Comamonas kerstersii
3 reactions and 2 genes.
The model file names no subsystems; reactions are grouped by the subsystem or pathway that their identifiers have in BiGG, VMH, KEGG or MetaCyc, so a group may be only a fragment of its pathway.
Identifiers like cke:B5M06_03210 are KEGG genes, often of other species, which seem to stand in for this genome's matching genes.

- (+)-7-Isojasmonic acid CoA + Acetyl-CoA <=> 3-Oxo-OPC4-CoA + CoA in the cytosol. rxn07689 (EC 2.3.1.16), encoded by cke:B5M06_03210 or cke:B5M06_07745.
- OPC6-CoA + Acetyl-CoA <=> 3-Oxo-OPC8-CoA + CoA in the cytosol. rxn07681 (EC 2.3.1.16), encoded by cke:B5M06_03210 or cke:B5M06_07745.
- OPC4-CoA + Acetyl-CoA <=> 3-Oxo-OPC6-CoA + CoA in the cytosol. rxn07685 (EC 2.3.1.16), encoded by cke:B5M06_03210 or cke:B5M06_07745.

Genes: cke:B5M06_03210, cke:B5M06_07745